One subsystem of MGYG000316747.gff (ParkinsonLab/ChickenGIT_modeling), a genome-scale metabolic model of an organism or community that the file does not name: 4 reactions and 4 genes.

1. acetaldehyde:NAD+ oxidoreductase (CoA-acetylating), EC 1.2.1.10
   NAD + CoA + Acetaldehyde <-> H+ + Acetyl-CoA + NADH  (cytosol)
   Genes: MGYG000316747_2_103579_106170

2. D-Ribose 1,5-phosphomutase, EC 5.4.2.2, 2.7.5.1
   Ribose 1-phosphate <-> ribose-5-phosphate  (cytosol)
   Genes: MGYG000316747_1_72146_73753 or MGYG000316747_1_84647_86158

3. butanal:NAD+ oxidoreductase (CoA-acylating), EC 1.2.1.57
   NAD + CoA + Butanal <-> H+ + NADH + Butyryl-CoA  (cytosol)
   Genes: MGYG000316747_2_103579_106161

4. D-Ribose 1,5-phosphomutase, EC 5.4.2.2, 2.7.5.1
   Ribose 1-phosphate <-> alpha-D-Ribose 5-phosphate  (cytosol)
   Genes: MGYG000316747_1_72146_73753 or MGYG000316747_1_84647_86158

Subsystem: 2'-deoxy-alpha-D-ribose 1-phosphate degradation